RNA polymerase - Streptococcus iniae SF1
KEGG pathway sik03020
Organism: Streptococcus iniae SF1 (Prokaryotes > Bacteria > Bacilli > Streptococcus)
Derived from the reference map by orthology, which does not show that the pathway is active here.
Class: Genetic Information Processing > Transcription

## Genes
K710_0147: DNA-directed RNA polymerase, beta subunit [K03043; EC 2.7.7.6]
K710_0148: DNA-directed RNA polymerase, beta' subunit [K03046; EC 2.7.7.6]
K710_0107: DNA-directed RNA polymerase, alpha subunit [K03040; EC 2.7.7.6]
K710_1659: DNA-directed RNA polymerase, omega subunit [K03060; EC 2.7.7.6]
K710_0403: DNA-directed RNA polymerase subunit delta [K03048]
